Lipopolysaccharide biosynthesis - Alteromonas mediterranea DE1
KEGG pathway amaa00540
Organism: Alteromonas mediterranea DE1 (Prokaryotes > Bacteria > other Gammaproteobacteria > Alteromonas)
Derived from the reference map by orthology, which does not show that the pathway is active here.
Class: Metabolism > Glycan biosynthesis and metabolism

[KDO2-lipid A biosynthesis, Raetz pathway, LpxL-LpxM type (module M00060, partly present)]
1) UDP-N-acetyl-alpha-D-glucosamine => UDP-3-O-(3-hydroxytetradecanoyl)-N-acetylglucosamine. (3R)-3-Hydroxytetradecanoyl-[acyl-carrier protein] + UDP-N-acetyl-alpha-D-glucosamine <=> Acyl-carrier protein + UDP-3-O-(3-hydroxytetradecanoyl)-N-acetylglucosamine (R04567, EC 2.3.1.129). Catalysed by UDP-N-acetylglucosamine acyltransferase: amad1_04885.
2) UDP-3-O-(3-hydroxytetradecanoyl)-N-acetylglucosamine => UDP-3-O-(3-hydroxytetradecanoyl)-D-glucosamine. UDP-3-O-(3-hydroxytetradecanoyl)-N-acetylglucosamine + H2O <=> UDP-3-O-(3-hydroxytetradecanoyl)-D-glucosamine + Acetate (R04587, EC 3.5.1.108). Catalysed by UDP-3-O-[3-hydroxymyristoyl] N-acetylglucosamine deacetylase: lpxC (amad1_15070).
3) UDP-3-O-(3-hydroxytetradecanoyl)-D-glucosamine => UDP-2,3-bis(3-hydroxytetradecanoyl)glucosamine. UDP-3-O-(3-hydroxytetradecanoyl)-D-glucosamine + (3R)-3-Hydroxytetradecanoyl-[acyl-carrier protein] <=> UDP-2,3-bis(3-hydroxytetradecanoyl)glucosamine + Acyl-carrier protein (R04550, EC 2.3.1.191). Catalysed by UDP-3-O-[3-hydroxymyristoyl] glucosamine N-acyltransferase: amad1_13370.
4) UDP-2,3-bis(3-hydroxytetradecanoyl)glucosamine => Lipid X. UDP-2,3-bis(3-hydroxytetradecanoyl)glucosamine + H2O <=> UMP + Lipid X (R04549, EC 3.6.1.54). Catalysed by UDP-2,3-diacylglucosamine hydrolase: amad1_12555.
5) UDP-2,3-bis(3-hydroxytetradecanoyl)glucosamine + Lipid X => Lipid A disaccharide. UDP-2,3-bis(3-hydroxytetradecanoyl)glucosamine + Lipid X <=> UDP + Lipid A disaccharide (R04606, EC 2.4.1.182). Catalysed by lipid-A-disaccharide synthase: amad1_04890.
6) Lipid A disaccharide => 2,3,2'3'-Tetrakis(3-hydroxytetradecanoyl)-D-glucosaminyl-1,6-beta-D-glucosamine 1,4'-bisphosphate. ATP + Lipid A disaccharide <=> ADP + 2,3,2'3'-Tetrakis(3-hydroxytetradecanoyl)-D-glucosaminyl-1,6-beta-D-glucosamine 1,4'-bisphosphate (R04657, EC 2.7.1.130). Catalysed by tetraacyldisaccharide 4'-kinase: amad1_10215.
7) 2,3,2'3'-Tetrakis(3-hydroxytetradecanoyl)-D-glucosaminyl-1,6-beta-D-glucosamine 1,4'-bisphosphate => 3-Deoxy-D-manno-octulosonyl-lipid IV(A). 2,3,2'3'-Tetrakis(3-hydroxytetradecanoyl)-D-glucosaminyl-1,6-beta-D-glucosamine 1,4'-bisphosphate + CMP-3-deoxy-D-manno-octulosonate <=> 3-Deoxy-D-manno-octulosonyl-lipid IV(A) + CMP (R04658, EC 2.4.99.12). Catalysed by 3-deoxy-D-manno-octulosonic-acid transferase: amad1_02070.
8) 3-Deoxy-D-manno-octulosonyl-lipid IV(A) => KDO2-lipid IVA. 3-Deoxy-D-manno-octulosonyl-lipid IV(A) + CMP-3-deoxy-D-manno-octulosonate <=> KDO2-lipid IVA + CMP (R05074, EC 2.4.99.13). Catalysed by 3-deoxy-D-manno-octulosonic-acid transferase: amad1_02070.
9) KDO2-lipid IVA => Lauroyl-KDO2-lipid IV(A). Reaction R05146. No gene is listed for this step.
10) Lauroyl-KDO2-lipid IV(A) => KDO2-lipid A. Reaction R05075. No gene is listed for this step.

[Further reactions]
1-Dephospho-KDO2-lipid A => 1-PEtN-KDO2-lipid A. Phosphatidylethanolamine + 1-Dephospho-KDO2-lipid A <=> Diacylglycerol + 1-PEtN-KDO2-lipid A (R12202, EC 2.7.8.43). Catalysed by lipid A ethanolaminephosphotransferase: amad1_01670.
Lipid IVB => Deacyl-lipid IVB. Lipid IVB + H2O <=> Deacyl-lipid IVB + (R)-3-Hydroxymyristic acid (R12198, EC 3.1.1.-). Catalysed by lipid A 3-O-deacylase: amad1_00165.
2,3,2'3'-Tetrakis(3-hydroxytetradecanoyl)-D-glucosaminyl-1,6-beta-D-glucosamine 1,4'-bisphosphate => Deacyl-lipid IVA. 2,3,2'3'-Tetrakis(3-hydroxytetradecanoyl)-D-glucosaminyl-1,6-beta-D-glucosamine 1,4'-bisphosphate + H2O <=> Deacyl-lipid IVA + (R)-3-Hydroxymyristic acid (R12199, EC 3.1.1.-). Catalysed by lipid A 3-O-deacylase: amad1_00165.
3-Deoxy-D-manno-octulosonyl-lipid IV(A) => 4-O-Phospho-alpha-Kdo-(2->6)-lipid IVA. 3-Deoxy-D-manno-octulosonyl-lipid IV(A) + ATP <=> 4-O-Phospho-alpha-Kdo-(2->6)-lipid IVA + ADP (R09767, EC 2.7.1.166). Catalysed by 3-deoxy-D-manno-octulosonic acid kinase: amad1_00285.
KDO2-lipid A => KDO2-lipid A 1-(2-aminoethyl diphosphate). Phosphatidylethanolamine + KDO2-lipid A <=> Diacylglycerol + KDO2-lipid A 1-(2-aminoethyl diphosphate) (R11555, EC 2.7.8.43). Catalysed by lipid A ethanolaminephosphotransferase: amad1_01670.
KDO2-lipid A 1-(2-aminoethyl diphosphate) => KDO2-lipid A 1,4'-bis(2-aminoethyl diphosphate). Phosphatidylethanolamine + KDO2-lipid A 1-(2-aminoethyl diphosphate) <=> Diacylglycerol + KDO2-lipid A 1,4'-bis(2-aminoethyl diphosphate) (R11557, EC 2.7.8.43). Catalysed by lipid A ethanolaminephosphotransferase: amad1_01670.
3-Deoxy-D-manno-octulosonyl-lipid IV(A) + CMP-3-deoxy-D-manno-octulosonate <=> Di[3-deoxy-D-manno-octulosonyl]-lipid IV(A) + CMP (R06285, EC 2.4.99.13). Catalysed by 3-deoxy-D-manno-octulosonic-acid transferase: amad1_02070.

[Other genes on the map]
amad1_14230: lipid
amad1_02065: lipopolysaccharide heptosyltransferase-1 [K02841; EC 2.4.99.23]
